Others in Synechocystis sp. PCC 6803
Subsystem of Result_Synechocystis_iJN678 (ankueken/SCC), a genome-scale metabolic model of Synechocystis sp. PCC 6803. It holds 7 reactions and 2 genes.

1. beta-Aminopropion aldehyde NAD+ oxidoreductase, EC 1.2.1.3
   Nicotinamide adenine dinucleotide + H2O + beta-Aminopropion aldehyde → 2 H+ + Nicotinamide adenine dinucleotide - reduced + beta-Alanine  (cytosol)
   Genes: slr0091

2. lacaldehyde reductase (S-propane-1,2-diol forming), EC 1.1.1.77
   H+ + Nicotinamide adenine dinucleotide - reduced + L-Lactaldehyde ⇌ Nicotinamide adenine dinucleotide + (S)-Propane-1,2-diol  (cytosol)
   Genes: slr0091

3. L-glutamate 5-semialdehyde dehydratase (spontaneous)
   L-Glutamate 5-semialdehyde → H+ + H2O + 1-Pyrroline-5-carboxylate  (cytosol)
   Note: Spontaneus reaction

4. cystathionine b-lyase, EC 4.4.1.18
   H2O + L-Cystathionine → Pyruvate + L-Homocysteine + Ammonium  (cytosol)

5. 2-Oxo-4-methyl-3-carboxypentanoate decarboxylation, EC 2.2.1.6
   H+ + 3-Carboxy-4-methyl-2-oxopentanoate → CO2 + 4-Methyl-2-oxopentanoate  (cytosol)
   Note: Spontaneus reaction

6. Glycolaldehyde dehydrogenase, EC 1.2.1.47
   Nicotinamide adenine dinucleotide + H2O + Glycolaldehyde → 2 H+ + Nicotinamide adenine dinucleotide - reduced + Glycolate  (cytosol)
   Genes: slr0091

7. ferredoxin thioredoxin reductase, EC 1.18.-.-
   2 H+ + 2 Reduced ferredoxin + Oxidized thioredoxin → 2 Oxidized ferredoxin + Reduced thioredoxin  (cytosol)
   Genes: sll0554